AGORA2 Escherichia coli 541 1: Vitamin B12 metabolism
Organism: Escherichia coli 541 1
22 reactions and 16 genes.

reaction | equation | compartment | EC | gene rule | PMID
adenosylcobinamide amidohydrolase | adenosyl-cobyric acid + 1-Aminopropan-2-ol ⇌ Adenosyl cobinamide + Water | cytosol | 3.5.1.90 | WP_001307158.1 | -
Adenosyl cobinamide kinase | Adenosyl cobinamide + ATP → Adenosyl cobinamide phosphate + ADP + proton | cytosol | 2.7.1.156 | EC5411_RS04360 or (EC5411_RS09865 or WP_000951789.1) | -
Adenosyl cobinamide phosphate guanyltransferase | Adenosyl cobinamide phosphate + GTP + proton → Adenosine-GDP-cobinamide + Diphosphate | cytosol | 2.7.1.156 | 752786.3.4021_35.peg | -
Adenosylcobalamin 5-phosphate synthase | Adenosine-GDP-cobinamide + N1-(alpha-D-ribosyl)-5,6-dimethylbenzimidazole → Adenosylcobalamin + GMP + proton | cytosol | 3.1.3.73 | 752786.3.4020_37.peg | -
cob(I)alamin adenosyltransferase | ATP + Cob(I)alamin + proton ⇌ Adenosylcobalamin + triphosphate(5-) | cytosol | 2.5.1.17 | - | -
Cobinamide adenyltransferase | ATP + Cobinamide + proton ⇌ Adenosyl cobinamide + triphosphate(5-) | cytosol | 2.5.1.17 | EC5411_RS15595 | -
Adenosyl cobinamide kinase (GTP) | Adenosyl cobinamide + GTP → Adenosyl cobinamide phosphate + GDP + proton | cytosol | 2.7.1.156 | EC5411_RS04360 or (WP_000951789.1 or EC5411_RS09865) | -
adenosylcobinamide-phosphate synthase | adenosyl-cobyric acid + 1-Aminopropan-2-ol + ATP → Adenosyl cobinamide + ADP + proton + hydrogenphosphate | cytosol | 6.3.1.10 | 752786.3.1860.peg | -
adenosylcobinamide-phosphate synthase | adenosyl-cobyric acid + D-1-Aminopropan-2-ol O-phosphate + ATP → Adenosyl cobinamide phosphate + ADP + proton + hydrogenphosphate | cytosol | 6.3.1.10 | 752786.3.1860.peg | -
NADH cobIIalamin oxidoreductase | 2 Cob(I)alamin + proton + Nicotinamide adenine dinucleotide ⇌ 2 Cob(II)alamin + Nicotinamide adenine dinucleotide - reduced | cytosol | 1.16.1.4 | EC5411_RS04265 | -
precorrin-4 C11-methyltransferase | S-Adenosyl-L-methionine + cobalt-precorrin 4 → S-Adenosyl-L-homocysteine + cobalt-precorrin 5 + proton | cytosol | 2.1.1.133 | - | -
S adenosyl L methionine precorrin 1 C methyltransferase | S-Adenosyl-L-methionine + Precorrin 1 ⇌ S-Adenosyl-L-homocysteine + dihydrosirohydrochlorin | cytosol | - | EC5411_RS22895 | -
S adenosyl L methionine uroporphyrinogen III C methyltransferase | S-Adenosyl-L-methionine + Uroporphyrinogen III ⇌ S-Adenosyl-L-homocysteine + proton + Precorrin 1 | cytosol | - | EC5411_RS22895 | -
sirohydrochlorin dehydrogenase (NAD) | dihydrosirohydrochlorin + Nicotinamide adenine dinucleotide → proton + Nicotinamide adenine dinucleotide - reduced + sirohydrochlorin | cytosol | 1.3.1.76, 2.1.1.107 | 752786.3.192_1.peg or 752786.3.192_1.peg | -
sirohydrochlorin ferrochelatase | Fe2+ + sirohydrochlorin → 3 proton + Siroheme | cytosol | 2.1.1.107, 1.3.1.76, 4.99.1.4 | EC5411_RS22895 | -
precorrin-5 C1-methyltransferase | S-Adenosyl-L-methionine + cobalt-precorrin 5 + Water → Acetaldehyde + S-Adenosyl-L-homocysteine + cobalt-precorrin 6 + proton | cytosol | 2.1.1.- | - | -
Oxygen Independent coproporphyrinogen-III oxidase | 2 S-Adenosyl-L-methionine + Coproporphyrinogen III → 2 Carbon dioxide + 2 5-Deoxyadenosine + 2 L-methionine + Protoporphyrinogen IX | cytosol | 1.3.99.22 | EC5411_RS18240 | -
protoporphyrinogen oxidase (anaerobic) | 3 Fumarate + Protoporphyrinogen IX → Protoporphyrin + 3 Succinate | cytosol | 1.3.3.4 | EC5411_RS23730 | -
cob(II)yrinic acid a,c-diamide reductase | 2 Cob(II)yrinate a,c diamide + Nicotinamide adenine dinucleotide - reduced → 2 Cob(I)yrinate a,c diamide + proton + Nicotinamide adenine dinucleotide | cytosol | 1.16.8.1 | - | -
cob(I)yrinic acid a,c-diamide adenosyltransferase | ATP + Cob(I)yrinate a,c diamide + proton → Adenosyl cobyrinate diamide + triphosphate(5-) | cytosol | 2.5.1.17 | 752786.3.1720_29.peg or 752786.3.4037_31.peg | -
L threonine kinase | ATP + L-threonine → ADP + proton + L-Threonine O-3-phosphate | cytosol | 2.7.1.177 | - | -
alpha-ribazole 5-phosphate phosphatase | N1-(5-Phospho-alpha-D-ribosyl)-5,6-dimethylbenzimidazole + Water → hydrogenphosphate + N1-(alpha-D-ribosyl)-5,6-dimethylbenzimidazole | cytosol | 3.1.3.- | EC5411_RS12080 | -

Genes: 752786.3.4021_35.peg, WP_001307158.1, 752786.3.1860.peg, EC5411_RS04360, EC5411_RS09865, WP_000951789.1, 752786.3.4020_37.peg, EC5411_RS15595, EC5411_RS04265, EC5411_RS18240, 752786.3.1720_29.peg, 752786.3.4037_31.peg, EC5411_RS22895, EC5411_RS23730, EC5411_RS12080, 752786.3.192_1.peg